AGORA2 Bacteroides vulgatus ERR2221254: Histidine metabolism
Organism: Bacteroides vulgatus ERR2221254
14 reactions and 13 genes.

- ATP + 5-Phospho-alpha-D-ribose 1-diphosphate => Diphosphate + 1-(5-Phosphoribosyl)-ATP in the cytosol. ATP phosphoribosyltransferase (EC 2.4.2.17), encoded by ERR2221254.contigs.RAST.CDS.2561. MetaNetX MNXR68424.
- H2O + 1-(5-Phosphoribosyl)-ATP => H+ + Diphosphate + 1-(5-Phosphoribosyl)-AMP in the cytosol. phosphoribosyl-ATP pyrophosphatase (EC 3.6.1.31), encoded by ERR2221254.contigs.RAST.CDS.3931 and ERR2221254.contigs.RAST.CDS.3931. MetaNetX MNXR4426.
- H2O + 1-(5-Phosphoribosyl)-AMP => 1-(5-Phosphoribosyl)-5-[(5-phosphoribosylamino)methylideneamino]imidazole-4-carboxamide in the cytosol. phosphoribosyl-AMP cyclohydrolase (EC 3.5.4.19), encoded by ERR2221254.contigs.RAST.CDS.3931 and ERR2221254.contigs.RAST.CDS.3931. MetaNetX MNXR4424.
- 1-(5-Phosphoribosyl)-5-[(5-phosphoribosylamino)methylideneamino]imidazole-4-carboxamide <=> 5-[(5-phospho-1-deoxyribulos-1-ylamino)methylideneamino]-1-(5-phosphoribosyl)imidazole-4-carboxamide in the cytosol. 1-(5-phosphoribosyl)-5-[(5-phosphoribosylamino)methylideneamino)imidazole-4-carboxamide isomerase (EC 5.3.1.16), encoded by ERR2221254.contigs.RAST.CDS.3933. MetaNetX MNXR4439.
- L-glutamine + 5-[(5-phospho-1-deoxyribulos-1-ylamino)methylideneamino]-1-(5-phosphoribosyl)imidazole-4-carboxamide => 5-Amino-1-(5-Phospho-D-ribosyl)imidazole-4-carboxamide + D-erythro-1-(Imidazol-4-yl)glycerol 3-phosphate + L-glutamate + H+ in the cytosol. Imidazole-glycerol-3-phosphate synthase (EC 2.4.2.-), encoded by ERR2221254.contigs.RAST.CDS.3934 and ERR2221254.contigs.RAST.CDS.3932. MetaNetX MNXR31741.
- D-erythro-1-(Imidazol-4-yl)glycerol 3-phosphate => H2O + 3-(Imidazol-4-yl)-2-oxopropyl phosphate in the cytosol. imidazoleglycerol-phosphate dehydratase (EC 4.2.1.19), encoded by ERR2221254.contigs.RAST.CDS.2564. MetaNetX MNXR3090.
- 2-Oxoglutarate + L-Histidinol phosphate <=> L-glutamate + 3-(Imidazol-4-yl)-2-oxopropyl phosphate in the cytosol. Histidinol-phosphate aminotransferase (EC 2.6.1.9), encoded by unknown gene and ERR2221254.contigs.RAST.CDS.2563. MetaNetX MNXR31722.
- H2O + L-Histidinol phosphate => L-Histidinol + phosphate in the cytosol. histidinol-phosphatase (EC 3.1.3.15), encoded by ERR2221254.contigs.RAST.CDS.2564. MetaNetX MNXR2969.
- L-Histidinol + NAD+ <=> H+ + L-Histidinal + NADH in the cytosol. L-histidinol:NAD+ oxidoreductase, encoded by ERR2221254.contigs.RAST.CDS.2562. MetaNetX MNXR58251.
- H2O + L-Histidinal + NAD+ => 2 H+ + L-histidine + NADH in the cytosol. L-histidinal:NAD+ oxidoreductase, encoded by ERR2221254.contigs.RAST.CDS.2562. MetaNetX MNXR59227.
- L-histidine => Ammonium + Urocanate in the cytosol. Histidase (EC 4.3.1.3), encoded by ERR2221254.contigs.RAST.CDS.4305. MetaNetX MNXR83116.
- H2O + Urocanate => 4-Imidazolone-5-propanoate in the cytosol. Urocanase (EC 4.2.1.49), encoded by ERR2221254.contigs.RAST.CDS.4310. KEGG R02914; MetaNetX MNXR105150.
- 4-Imidazolone-5-propanoate + H2O => N-Formimidoyl-L-glutamate + H+ in the cytosol. Imidazolonepropionase (EC 3.5.2.7), encoded by ERR2221254.contigs.RAST.CDS.4307. Rhea 23663; KEGG R02288; MetaNetX MNXR100896.
- H2O + Indole-3-acetamide => indole-3-acetate + Ammonium in the cytosol. iad[c] amidohydrolase (EC 3.5.1.4), encoded by ERR2221254.contigs.RAST.CDS.1461 or ERR2221254.contigs.RAST.CDS.4477. MetaNetX MNXR81679.

Genes: ERR2221254.contigs.RAST.CDS.2561, ERR2221254.contigs.RAST.CDS.4305, ERR2221254.contigs.RAST.CDS.2562, ERR2221254.contigs.RAST.CDS.2564, ERR2221254.contigs.RAST.CDS.2563, ERR2221254.contigs.RAST.CDS.3934, ERR2221254.contigs.RAST.CDS.3932, ERR2221254.contigs.RAST.CDS.1461, ERR2221254.contigs.RAST.CDS.4477, ERR2221254.contigs.RAST.CDS.4307, ERR2221254.contigs.RAST.CDS.3931, ERR2221254.contigs.RAST.CDS.3933, ERR2221254.contigs.RAST.CDS.4310